L-proline biosynthesis I in an organism or community that the file does not name
Subsystem of BV (cumbof/muODE), a genome-scale metabolic model of an organism or community that the file does not name. It holds 3 reactions and 2 genes.

1. ATP:L-glutamate 5-phosphotransferase (rxn00179_c0), EC 2.7.2.11
   ATP + L-Glutamate <-> ADP + L-Glutamyl 5-phosphate  (cytosol)
   Genes: CP000139_1_568
   KEGG R00239; MetaNetX MNXR100277

2. L-glutamate-5-semialdehyde:NADP+ 5-oxidoreductase (phosphorylating) (rxn02373_c0), EC 1.2.1.41
   H+ + NADPH + L-Glutamyl 5-phosphate -> Phosphate + NADP + L-Glutamate5-semialdehyde  (cytosol)
   Genes: CP000139_1_567
   KEGG R03313; MetaNetX MNXR99896

3. (S)-4-Amino-5-oxopentanoate:NADP+ 5-oxidoreductase (rxn02990_c0), EC 1.2.1.41
   NADPH + L-Glutamyl 1-phosphate -> Phosphate + NADP + L-Glutamate1-semialdehyde  (cytosol)
   Genes: CP000139_1_567